Biosynthesis of cofactors - Pyrococcus woesei
KEGG pathway pwe01240
Organism: Pyrococcus woesei (Prokaryotes > Archaea > Methanobacteriota > Pyrococcus)
Genes are placed on KEGG's reference pathway by orthology. The organism may not use every step.
Only part of this genome's gene assignments is listed here.
Class: Pathway map

## Pyrimidine ribonucleotide biosynthesis, UMP => UDP/UTP,CDP/CTP (module M00052, complete in this genome)
Step 1: UMP <=> UDP. ATP + UMP <=> ADP + UDP (R00158, EC 2.7.4.22). Catalysed by uridylate kinase: pyrH (ACMFNG_09930).
Step 2: UDP <=> UTP. ATP + UDP <=> ADP + UTP (R00156, EC 2.7.4.6). Catalysed by nucleoside-diphosphate kinase: ndk (ACMFNG_07310).
Step 3: UTP => CTP. ATP + UTP + Ammonia <=> ADP + Orthophosphate + CTP (R00571, EC 6.3.4.2). Catalysed by CTP synthase: pyrG (ACMFNG_01790). Alternatively: ATP + UTP + L-Glutamine + H2O <=> ADP + Orthophosphate + CTP + L-Glutamate (R00573, EC 6.3.4.2). Catalysed by CTP synthase: pyrG.
Step 4: CTP <=> CDP. ATP + CDP <=> ADP + CTP (R00570, EC 2.7.4.6). Catalysed by nucleoside-diphosphate kinase: ndk.

## Adenine ribonucleotide biosynthesis, IMP => ADP,ATP (module M00049, complete in this genome)
Step 1: IMP => N6-(1,2-Dicarboxyethyl)-AMP. Reaction R01135.
Step 2: N6-(1,2-Dicarboxyethyl)-AMP => AMP. N6-(1,2-Dicarboxyethyl)-AMP <=> Fumarate + AMP (R01083, EC 4.3.2.2). Catalysed by adenylosuccinate lyase: purB (ACMFNG_06255).
Step 3: AMP => ADP. Reaction R00127 or R00333.
Step 4: ADP => ATP. ATP + NDP <=> ADP + Nucleoside triphosphate (R00331, EC 2.7.4.6). Catalysed by nucleoside-diphosphate kinase: ndk.

## De novo pyrimidine biosynthesis, glutamine (+ PRPP) => UMP (module M00051, partly present)
Step 1: L-Glutamine => Carbamoyl phosphate. 2 ATP + L-Glutamine + HCO3- + H2O <=> 2 ADP + Orthophosphate + L-Glutamate + Carbamoyl phosphate (R00575, EC 6.3.5.5). Catalysed by carbamoyl-phosphate synthase large subunit: carB (ACMFNG_01235); carbamoyl-phosphate synthase small subunit: carA (ACMFNG_01230).
Step 2: Carbamoyl phosphate => N-Carbamoyl-L-aspartate. Carbamoyl phosphate + L-Aspartate <=> Orthophosphate + N-Carbamoyl-L-aspartate (R01397, EC 2.1.3.2). Catalysed by aspartate carbamoyltransferase catalytic subunit: pyrB (ACMFNG_06130); aspartate carbamoyltransferase regulatory subunit: pyrI (ACMFNG_06125).
Step 3: N-Carbamoyl-L-aspartate => (S)-Dihydroorotate. (S)-Dihydroorotate + H2O <=> N-Carbamoyl-L-aspartate (R01993, EC 3.5.2.3). Catalysed by dihydroorotase: ACMFNG_03925.
Step 4: (S)-Dihydroorotate => Orotate. Reaction R01867 or R01868 or R01869.
Step 5: Orotate + 5-Phospho-alpha-D-ribose 1-diphosphate => Orotidine 5'-phosphate. Orotidine 5'-phosphate + Diphosphate <=> Orotate + 5-Phospho-alpha-D-ribose 1-diphosphate (R01870, EC 2.4.2.10). Catalysed by orotate phosphoribosyltransferase: pyrE (ACMFNG_07835).
Step 6: Orotidine 5'-phosphate => UMP. Orotidine 5'-phosphate <=> UMP + CO2 (R00965, EC 4.1.1.23). Catalysed by orotidine-5'-phosphate decarboxylase: pyrF (ACMFNG_08225).

## Coenzyme A biosynthesis, archaea, 2-oxoisovalerate => 4-phosphopantoate => CoA (module M00914, partly present)
Step 1: 3-Methyl-2-oxobutanoic acid => 2-Dehydropantoate. 5,10-Methylenetetrahydrofolate + 3-Methyl-2-oxobutanoic acid + H2O <=> Tetrahydrofolate + 2-Dehydropantoate (R01226, EC 2.1.2.11). Catalysed by 3-methyl-2-oxobutanoate hydroxymethyltransferase: panB (ACMFNG_08370).
Step 2: 2-Dehydropantoate => (R)-Pantoate. Reaction R02472.
Step 3: (R)-Pantoate => (R)-4-Phosphopantoate. Reaction R09378.
Step 4: (R)-4-Phosphopantoate => D-4'-Phosphopantothenate. ATP + (R)-4-Phosphopantoate + beta-Alanine <=> AMP + Diphosphate + D-4'-Phosphopantothenate (R09379, EC 6.3.2.36). Catalysed by 4-phosphopantoate---beta-alanine ligase: ACMFNG_09830.
Step 5: D-4'-Phosphopantothenate => (R)-4'-Phosphopantothenoyl-L-cysteine. CTP + D-4'-Phosphopantothenate + L-Cysteine <=> CMP + Diphosphate + (R)-4'-Phosphopantothenoyl-L-cysteine (R04231, EC 6.3.2.5). Catalysed by phosphopantothenoylcysteine decarboxylase / phosphopantothenate---cysteine ligase: coaBC (ACMFNG_10100).
Step 6: (R)-4'-Phosphopantothenoyl-L-cysteine => Pantetheine 4'-phosphate. (R)-4'-Phosphopantothenoyl-L-cysteine <=> Pantetheine 4'-phosphate + CO2 (R03269, EC 4.1.1.36). Catalysed by phosphopantothenoylcysteine decarboxylase / phosphopantothenate---cysteine ligase: coaBC.
Step 7: Pantetheine 4'-phosphate => Dephospho-CoA. ATP + Pantetheine 4'-phosphate <=> Diphosphate + Dephospho-CoA (R03035, EC 2.7.7.3). Catalysed by pantetheine-phosphate adenylyltransferase: coaD (ACMFNG_08065).
Step 8: Dephospho-CoA => CoA. Reaction R12608.

## Further reactions
  2,5-Diamino-6-(5-phospho-D-ribosylamino)pyrimidin-4(3H)-one => 5-Amino-6-(5'-phosphoribosylamino)uracil. 2,5-Diamino-6-(5-phospho-D-ribosylamino)pyrimidin-4(3H)-one + H2O <=> 5-Amino-6-(5'-phosphoribosylamino)uracil + Ammonia (R03459, EC 3.5.4.26). Catalysed by diaminohydroxyphosphoribosylaminopyrimidine deaminase / 5-amino-6-(5-phosphoribosylamino)uracil reductase: ribD (ACMFNG_03240).
  5-Amino-6-(5'-phosphoribosylamino)uracil => 5-Amino-6-(5'-phospho-D-ribitylamino)uracil. 5-Amino-6-(5'-phospho-D-ribitylamino)uracil + NADP+ <=> 5-Amino-6-(5'-phosphoribosylamino)uracil + NADPH + H+ (R03458, EC 1.1.1.193). Catalysed by diaminohydroxyphosphoribosylaminopyrimidine deaminase / 5-amino-6-(5-phosphoribosylamino)uracil reductase: ribD.
  5-Amino-6-(1-D-ribitylamino)uracil + L-3,4-Dihydroxybutan-2-one 4-phosphate => 6,7-Dimethyl-8-(D-ribityl)lumazine. 5-Amino-6-(1-D-ribitylamino)uracil + L-3,4-Dihydroxybutan-2-one 4-phosphate <=> 6,7-Dimethyl-8-(D-ribityl)lumazine + 2 H2O + Orthophosphate (R04457, EC 2.5.1.78). Catalysed by 6,7-dimethyl-8-ribityllumazine synthase: ribH (ACMFNG_03245).
  Aminoimidazole ribotide => 4-Amino-2-methyl-5-(phosphooxymethyl)pyrimidine. Aminoimidazole ribotide + S-Adenosyl-L-methionine <=> 4-Amino-2-methyl-5-(phosphooxymethyl)pyrimidine + 5'-Deoxyadenosine + L-Methionine + Formate + CO (R03472, EC 4.1.99.17). Catalysed by phosphomethylpyrimidine synthase: thiC (ACMFNG_00255).
  4-Amino-5-hydroxymethyl-2-methylpyrimidine diphosphate + 2-(2-Carboxy-4-methylthiazol-5-yl)ethyl phosphate => Thiamin monophosphate. 4-Amino-5-hydroxymethyl-2-methylpyrimidine diphosphate + 2-(2-Carboxy-4-methylthiazol-5-yl)ethyl phosphate <=> Thiamin monophosphate + Diphosphate + CO2 (R10712, EC 2.5.1.3). Catalysed by thiamine-phosphate pyrophosphorylase: thiE (ACMFNG_09535).
  Cob(II)yrinate a,c diamide => Adenosyl cobyrinate a,c diamide. 2 ATP + 2 Cob(II)yrinate a,c diamide + [Reduced NADPH---hemoprotein reductase] <=> 2 Triphosphate + 2 Adenosyl cobyrinate a,c diamide + [Oxidized NADPH---hemoprotein reductase] (R12184, EC 2.5.1.17). Catalysed by cob(I)alamin adenosyltransferase: cobO (ACMFNG_02800).
  Adenosine-GDP-cobinamide + alpha-Ribazole => Cobamide coenzyme. Cobamide coenzyme + GMP <=> Adenosine-GDP-cobinamide + alpha-Ribazole (R05223, EC 2.7.8.26). Catalysed by adenosylcobinamide-GDP ribazoletransferase: cobS (ACMFNG_04530).
  Quinolinate => Nicotinate D-ribonucleotide. Nicotinate D-ribonucleotide + Diphosphate + CO2 <=> Quinolinate + 5-Phospho-alpha-D-ribose 1-diphosphate (R03348, EC 2.4.2.19). Catalysed by nicotinate-nucleotide pyrophosphorylase (carboxylating): nadC (ACMFNG_02495).
  6-(Hydroxymethyl)-7,8-dihydropterin => Dihydropteroate. 6-(Hydroxymethyl)-7,8-dihydropterin + 4-Aminobenzoate <=> Dihydropteroate + H2O (R03066, EC 2.5.1.15). Catalysed by dihydropteroate synthase: folP (ACMFNG_09350).
  6-Hydroxymethyl-7,8-dihydropterin diphosphate => Dihydropteroate. 6-Hydroxymethyl-7,8-dihydropterin diphosphate + 4-Aminobenzoate <=> Diphosphate + Dihydropteroate (R03067, EC 2.5.1.15). Catalysed by dihydropteroate synthase: folP.
  L-Tyrosine => Tyramine. L-Tyrosine <=> Tyramine + CO2 (R00736, EC 4.1.1.25). Catalysed by tyrosine decarboxylase / aspartate 1-decarboxylase: mfnA (ACMFNG_08450).
  Iminoaspartate => Quinolinate. Quinolinate + 2 H2O + Orthophosphate <=> Iminoaspartate + Glycerone phosphate (R04292, EC 2.5.1.72). Catalysed by quinolinate synthase: nadA (ACMFNG_02490).
  L-Aspartate => beta-Alanine. L-Aspartate <=> beta-Alanine + CO2 (R00489, EC 4.1.1.11). Catalysed by tyrosine decarboxylase / aspartate 1-decarboxylase: mfnA.
  GTP => (8S)-3',8-Cyclo-7,8-dihydroguanosine 5'-triphosphate. GTP + S-Adenosyl-L-methionine + Reduced acceptor <=> (8S)-3',8-Cyclo-7,8-dihydroguanosine 5'-triphosphate + 5'-Deoxyadenosine + L-Methionine + Acceptor (R09394, EC 4.1.99.22). Catalysed by GTP 3',8-cyclase: moaA (ACMFNG_03380).
  (8S)-3',8-Cyclo-7,8-dihydroguanosine 5'-triphosphate => Precursor Z. (8S)-3',8-Cyclo-7,8-dihydroguanosine 5'-triphosphate + H2O <=> Precursor Z + Diphosphate (R11372, EC 4.6.1.17). Catalysed by cyclic pyranopterin monophosphate synthase: moaC (ACMFNG_01870).
  Tetrahydrofolate => 5,10-Methylenetetrahydrofolate. 5,10-Methylenetetrahydrofolate + Glycine + H2O <=> Tetrahydrofolate + L-Serine (R00945, EC 2.1.2.1). Catalysed by glycine hydroxymethyltransferase: glyA (ACMFNG_01480).
  D-Ribose 5-phosphate + D-Glyceraldehyde 3-phosphate + L-Glutamine => Pyridoxal phosphate. D-Ribose 5-phosphate + D-Glyceraldehyde 3-phosphate + L-Glutamine <=> Pyridoxal phosphate + L-Glutamate + 3 H2O + Orthophosphate (R10089, EC 4.3.3.6). Catalysed by pyridoxal 5'-phosphate synthase pdxS subunit: pdxS (ACMFNG_00245); pyridoxal 5'-phosphate synthase pdxT subunit: pdxT (ACMFNG_00240).
  4-Methyl-5-(2-phosphooxyethyl)thiazole + 4-Amino-5-hydroxymethyl-2-methylpyrimidine diphosphate => Thiamin monophosphate. 4-Amino-5-hydroxymethyl-2-methylpyrimidine diphosphate + 4-Methyl-5-(2-phosphooxyethyl)thiazole <=> Diphosphate + Thiamin monophosphate (R03223, EC 2.5.1.3). Catalysed by thiamine-phosphate pyrophosphorylase: thiE.
  5-(2-Hydroxyethyl)-4-methylthiazole => 4-Methyl-5-(2-phosphooxyethyl)thiazole. ATP + 5-(2-Hydroxyethyl)-4-methylthiazole <=> ADP + 4-Methyl-5-(2-phosphooxyethyl)thiazole (R04448, EC 2.7.1.50). Catalysed by hydroxyethylthiazole kinase: thiM (ACMFNG_09540).
  Cob(I)alamin => Cobamide coenzyme. ATP + Cob(I)alamin <=> Triphosphate + Cobamide coenzyme (R01492, EC 2.5.1.17). Catalysed by cob(I)alamin adenosyltransferase: cobO.

## Modules complete in this genome
  Adenine ribonucleotide biosynthesis, IMP => ADP,ATP (M00049)
  Pyrimidine ribonucleotide biosynthesis, UMP => UDP/UTP,CDP/CTP (M00052)
  Pyridoxal phosphate biosynthesis, R5P + glyceraldehyde-3P + glutamine => pyridoxal-P (M00916)
  Thiamine biosynthesis, archaea, AIR (+ NAD+) => TMP/TPP (M00896)
